# Homologous recombination - Wolbachia endosymbiont of Corcyra cephalonica
KEGG pathway wee03440
Organism: Wolbachia endosymbiont of Corcyra cephalonica (Prokaryotes > Bacteria > Alphaproteobacteria > Wolbachia)
Derived from the reference map by orthology, which does not show that the pathway is active here.
Class: Genetic Information Processing > Replication and repair

## Genes
recJ (LOK48_04350): single-stranded-DNA-specific exonuclease RecJ [K07462; EC 3.1.-.-]
ssb (LOK48_03590): single-stranded DNA-binding protein [K03111]
recF (LOK48_04925): DNA replication/repair protein RecF [K03629]
recO (LOK48_06185): DNA repair protein RecO [K03584]
recR (LOK48_03800): recombination mediator RecR [K06187]
recA (LOK48_02955): recombinase RecA [K03553]
ruvA (LOK48_03275): Holliday junction branch migration protein RuvA [K03550]
ruvB (LOK48_03270): Holliday junction branch migration DNA helicase RuvB [K03551; EC 5.6.2.4]
ruvC (LOK48_01845): crossover junction endodeoxyribonuclease RuvC [K01159; EC 3.1.21.10]
recG (LOK48_02525): ATP-dependent DNA helicase RecG [K03655; EC 5.6.2.4]
dnaE (LOK48_04235): DNA polymerase III subunit alpha [K02337; EC 2.7.7.7]
dnaN (LOK48_02965): DNA polymerase III subunit beta [K02338; EC 2.7.7.7]
dnaX (LOK48_02990): DNA polymerase III subunit gamma/tau [K02343; EC 2.7.7.7]
LOK48_00790: DNA polymerase III subunit delta [K02340; EC 2.7.7.7]
LOK48_00620: DNA polymerase III subunit delta' [K02341; EC 2.7.7.7]
dnaQ (LOK48_05490): DNA polymerase III subunit epsilon [K02342; EC 2.7.7.7]
priA (LOK48_03815): primosomal protein N' [K04066; EC 5.6.2.4]
